One subsystem of AGORA2 Pseudomonas aeruginosa AH16, a genome-scale metabolic model of Pseudomonas aeruginosa AH16, version 2.01: 189 reactions and 123 genes.
Reactions are grouped by the subsystem they have in other AGORA2 strains.

1. Demand for ATP, Cytosolic
   ATP + Water → ADP + proton + hydrogenphosphate  (cytoplasm)
   MetaNetX MNXR892

2. DNA replication
   → DNA replication  (cytoplasm)
   Genes: WP_016851671.1 and B223_RS0122295 and (WP_003109151.1 or B223_RS0108640) and B223_RS0100245 and B223_RS0122305 and B223_RS0100685 and (B223_RS0120365 or B223_RS0113270 or WP_023101571.1) and B223_RS0117745 and (B223_RS0100260 or B223_RS0105265) and (B223_RS0108655 or WP_003097268.1) and B223_RS0113635 and B223_RS0118255 and B223_RS0108645 and unknown gene and (WP_003118894.1 or B223_RS0102745) and unknown gene and B223_RS0111455 and B223_RS0122320 and (WP_003098976.1 or WP_003114685.1 or WP_016851607.1 or WP_016852001.1 or B223_RS0130135 or B223_RS0120375) and (B223_RS0125345 or WP_003091448.1) and B223_RS0118260 and unknown gene and B223_RS0124445

3. Protein biosynthesis
   → Protein biosynthesis  (cytoplasm)
   Genes: B223_RS0119355 and B223_RS0130175 and B223_RS0118715 and B223_RS0130985 and B223_RS0130170 and B223_RS0130255 and B223_RS0130265 and B223_RS0115370 and B223_RS0130160 and B223_RS0130235 and B223_RS0108710 and B223_RS0108635 and B223_RS0130295 and B223_RS0130220 and (B223_RS0113830 or B223_RS0100680) and B223_RS0130260 and B223_RS0102735 and B223_RS0130270 and B223_RS0116750 and B223_RS0115045 and B223_RS0130250 and B223_RS0130225 and B223_RS0107140 and B223_RS0115040 and B223_RS0118970 and B223_RS0114405 and B223_RS0130245 and B223_RS0130275 and B223_RS0100075 and (B223_RS0113835 or B223_RS0130185) and unknown gene and B223_RS0130195 and B223_RS0108705 and B223_RS0115050 and B223_RS0113555 and B223_RS0118745 and B223_RS0130210 and B223_RS0130240 and B223_RS0130285 and B223_RS0106955 and B223_RS0115035 and B223_RS0130180 and B223_RS0106395 and B223_RS0102370 and B223_RS0124490 and B223_RS0111445 and B223_RS0118710 and B223_RS0131010 and B223_RS0130215 and B223_RS0102095 and B223_RS0130205 and B223_RS0106635 and B223_RS0130280 and B223_RS0115365 and B223_RS0113645 and B223_RS0130290 and B223_RS0100690 and B223_RS0118965 and B223_RS0131005 and B223_RS0106620 and (WP_010793609.1 or B223_RS0108755) and B223_RS0104025 and B223_RS0130230 and B223_RS0115405 and B223_RS0102100 and unknown gene and B223_RS0110720 and B223_RS0130200 and B223_RS0104355 and B223_RS0130990 and B223_RS0115390 and B223_RS0115025 and B223_RS0100085 and B223_RS0125210 and B223_RS0130980 and B223_RS0100090 and B223_RS0118960

4. RNA transcription
   → RNA transcription  (cytoplasm)
   Genes: unknown gene and B223_RS0105845 and (B223_RS0102750 or WP_003085035.1) and B223_RS0130165 and (WP_003100251.1 or B223_RS0108630) and B223_RS0110850 and (B223_RS0116770 or WP_003095192.1) and B223_RS0102710 and unknown gene and B223_RS0130995 and unknown gene and B223_RS0131000 and B223_RS0106625

Boundary reactions, cytoplasm, leaves the system: 4-Hydroxy-benzyl alcohol; 5-deoxyribose; 5-Methylthio-D-ribose; S-Adenosyl-4-methylthio-2-oxobutanoate; Sodium; Biotin; 5-Deoxyadenosine; [ThiS protein].

Boundary reactions, extracellular, both ways: 1,5-Diaminopentane; 2-Hydroxyphenylacetate; (3,4-dihydroxyphenyl)acetate; L-dopa; 3-Hydroxyphenylacetate; 4-Aminobutanoate; 4-hydroxyphenylacetate; 5-Aminosalicylic Acid (Mesalamine); 5-Fluorouracil; chenodeoxycholate; Malonate; L-cysteate(1-); Acetate; N-Acetyl-5-Aminosalicylic Acid; Acetoacetate; Acetaldehyde; N-acetyl-D-glucosamine; N-Acetylisoniazid; Adenine; Adenosylcobalamin; 2-Oxoglutarate; L-alanine; L-alanyl-L-aspartate; L-alanyl-L-glutamine; L-alanyl-L-glutamate; L-alanylglycine; L-alanyl-L-histidine; L-alanyl-L-leucine; L-alanyl-L-threonine; Arbutin; L-arginine; L-asparagine; L-aspartate; (R)-3-hydroxybutyrate; N(alpha)-Benzyloxycarbonyl-L-leucine; R R 2 3 Butanediol; Biotin; Butyrate; butanesulfonate; benzoate; Benzamide; calcium(2+); Cob(I)alamin; Cob(II)alamin; Cadmium; L-cysteinylglycine; Choline; Cholate; Citrate; Chloride; Carbon dioxide; Co2+; cytosine; Cu2+; deoxycholic acid; glycochenodeoxycholate; 5,6-Dihydro-5-fluorouracil; Dopamine; 2-deoxy-D-ribose; Ethanolamine; ethanesulfonate; Ethanol; formaldehyde; 5-Fluorocytosine; Fe2+; Fe3+; D-Fructose; Fumarate; galactitol; D-Glucosamine; glycocholate; D-glucose; D-gluconate; L-glutamate; Glycine; Glycyl-L-asparagine; Glycyl-L-aspartate; glycine betaine; Glycerol; Glycerol 3-phosphate; Gly-Cys; Glycyl-L-glutamine; Glycyl-L-glutamate; Glycylleucine; Glycyl-L-methionine; Glycylphenylalanine; Glycylproline; Glycyl-L-tyrosine; proton; Water; Hexadecanoate (n-C16:0); hexanesulfonate; Hg2+; L-histidine; Hypoxanthine; L-isoleucine; Isethionic acid; Isoniazid; Isobutyrate, 2-Methylpropanoate; Isovalerate, 3-Methylbutanoate; potassium; D-lactate; L-lactate; L-leucine; L-lysine; L-malate; Maltose; D-Mannose; methanol; D-Methionine; L-methionine; L-methionyl-L-alanine; L-methionine-R-sulfoxide; L-Methionine Sulfoxide; magnesium; Mn2+; D-Mannitol; 3-(n-Morpholino)Propanesulfonic Acid; Menaquinone 8; methanesulfonate; Nitrogen; Nitrous oxide; Sodium; Nicotinate; Ammonium; NMN; Nitric oxide; Nitrite; Nitrate; O2; octadecanoate (n-C18:0); Ornithine; oxalate(2-); Lead; L-phenylalanine; Protoheme; hydrogenphosphate; Pimelate; (R)-Pantothenate; Propionate; Diphosphate; L-proline; Putrescine; Pyruvate; R406; R788 (Fostamatinib); D-ribose; Salicin; D-glucitol; L-serine.

Boundary reactions, extracellular, both ways: sulfate; Spermidine; Succinate; Sucrose; sulfoacetate; Taurine; taurocholate; taurochenodeoxycholate; Taurodeoxycholic acid; Thiamin; Toluene; trimethylamine; Trimethylamine N-oxide; Trehalose; L-tryptophan; thiosulfate(2-); tetradecanoate (n-C14:0); L-tyrosine; uracil; Urea; L-valine; Xanthine; Zinc.

Boundary reactions, cytoplasm, both ways: Produced biomass; Peptidoglycan polymer (n-1 subunits); Sulfur; Thiocarboxy-[ThiS protein].

Genes: WP_016851671.1, B223_RS0122295, WP_003109151.1, B223_RS0108640, B223_RS0100245, B223_RS0122305, B223_RS0100685, B223_RS0120365, B223_RS0113270, WP_023101571.1, B223_RS0117745, B223_RS0100260, B223_RS0105265, B223_RS0108655, WP_003097268.1, B223_RS0113635, B223_RS0118255, B223_RS0108645, WP_003118894.1, B223_RS0102745, B223_RS0111455, B223_RS0122320, WP_003098976.1, WP_003114685.1, WP_016851607.1, WP_016852001.1, B223_RS0130135, B223_RS0120375, B223_RS0125345, WP_003091448.1, B223_RS0118260, B223_RS0124445, B223_RS0119355, B223_RS0130175, B223_RS0118715, B223_RS0130985, B223_RS0130170, B223_RS0130255, B223_RS0130265, B223_RS0115370, B223_RS0130160, B223_RS0130235, B223_RS0108710, B223_RS0108635, B223_RS0130295, B223_RS0130220, B223_RS0113830, B223_RS0100680, B223_RS0130260, B223_RS0102735, B223_RS0130270, B223_RS0116750, B223_RS0115045, B223_RS0130250, B223_RS0130225, B223_RS0107140, B223_RS0115040, B223_RS0118970, B223_RS0114405, B223_RS0130245, B223_RS0130275, B223_RS0100075, B223_RS0113835, B223_RS0130185, B223_RS0130195, B223_RS0108705, B223_RS0115050, B223_RS0113555, B223_RS0118745, B223_RS0130210, B223_RS0130240, B223_RS0130285, B223_RS0106955, B223_RS0115035, B223_RS0130180, B223_RS0106395, B223_RS0102370, B223_RS0124490, B223_RS0111445, B223_RS0118710, B223_RS0131010, B223_RS0130215, B223_RS0102095, B223_RS0130205, B223_RS0106635, B223_RS0130280, B223_RS0115365, B223_RS0113645, B223_RS0130290, B223_RS0100690, B223_RS0118965, B223_RS0131005, B223_RS0106620, WP_010793609.1, B223_RS0108755, B223_RS0104025, B223_RS0130230, B223_RS0115405, B223_RS0102100, B223_RS0110720, B223_RS0130200, B223_RS0104355, B223_RS0130990, B223_RS0115390, B223_RS0115025, B223_RS0100085, B223_RS0125210, B223_RS0130980, B223_RS0100090, B223_RS0118960, B223_RS0105845, B223_RS0102750, WP_003085035.1, B223_RS0130165, WP_003100251.1, B223_RS0108630, B223_RS0110850, B223_RS0116770, WP_003095192.1, B223_RS0102710, B223_RS0130995, B223_RS0131000, B223_RS0106625

Subsystem: Exchange/demand reaction